1287066.3 (emmamglass/Bacterial_Pathogens_GENRE_Database), a genome-scale metabolic model of Enterococcus faecalis DENG1: subsystems with one or two reactions
The model file names no subsystems; reactions are grouped by the subsystem or pathway that their identifiers have in BiGG, VMH, KEGG or MetaCyc, so a group may be only a fragment of its pathway.
Identifiers like efl:EF62_2759 are KEGG genes, often of other species, which seem to stand in for this genome's matching genes.

Styrene degradation
1. rxn03704 (rxn03704_c), EC 1.13.11.2
   O2 + 3-Vinylcatechol → 2-Hydroxy-6-oxoocta-2,4,7-trienoate + H+  (cytosol)
   Genes: efl:EF62_2759 or efa:EF0656
2. Acrylamidase (rxn38278_c), EC 3.5.1.4
   Acrylamide + H2O → Acrylate + NH3  (cytosol)
   Genes: spm:spyM18_2055 or efn:DENG_00786 or efl:EF62_0069 or vei:Veis_0353 or lagg:B0E33_10030

Caprolactam degradation
1. epsilon-Caprolactone lactonohydrolase (rxn02663_c), EC 3.1.1.-, 3.1.1.17
   2-Oxepanone + H2O → 6-Hydroxyhexanoate + H+  (cytosol)
   Genes: lmoi:VV02_08280 or amyc:CU254_15790 or lmoi:VV02_16325 or gim:F1728_26430 or msq:BKP64_01670

Carbon fixation in photosynthetic organisms
1. Transketolase, Putative (rxn31366_c), EC 2.2.1.1
   D-fructose-6-phosphate + Glyceraldehyde3-phosphate ⇌ D-Xylulose5-phosphate + D-Erythrose4-phosphate  (cytosol)
   Genes: efd:EFD32_1324 or apv:Apar_0129
2. Sedoheptulose 1,7-Bisphosphate D-Glyceraldehyde-3-Phosphate-Lyase (rxn31868_c), EC 4.1.2.-, 4.1.2.13
   Glycerone-phosphate + D-Erythrose4-phosphate ⇌ Sedoheptulose 1,7-bisphosphate  (cytosol)
   Genes: efn:DENG_01312

molybdenum cofactor biosynthesis
1. ATP:molybdopterin adenylyltransferase (rxn16574_c), EC 2.7.7.75
   Molybdopterin + ATP ⇌ 5'-O-{[({[(5aR,8R,9aR)-2-amino-4-oxo-6-sulfanyl-7-sulfido-3,5,5a,8,9a,10-hexahydro-4H-pyrano[3,2-g]pteridin-8-yl]methoxy}phosphinato)oxy]phosphinato}adenosine + PPi  (cytosol)
   Genes: lua:D4A81_10525 or efn:DENG_01557
2. Adenylyl-Molybdopterin:Molybdate Molybdate Transferase (Amp-Forming) (rxn16583_c), EC 2.10.1.1
   Molybdate + 5'-O-{[({[(5aR,8R,9aR)-2-amino-4-oxo-6-sulfanyl-7-sulfido-3,5,5a,8,9a,10-hexahydro-4H-pyrano[3,2-g]pteridin-8-yl]methoxy}phosphinato)oxy]phosphinato}adenosine + H+ ⇌ Mo-molybdopterin + H2O + AMP  (cytosol)
   Genes: efn:DENG_01553 or iva:Isova_2221 or aai:AARI_04680 or dsa:Desal_3184

glycerol degradation V
1. Phosphoenolpyruvate:glycerone phosphotransferase (rxn00745_c), EC 2.7.1.121
   Phosphoenolpyruvate + Glycerone → Pyruvate + Glycerone-phosphate  (cytosol)
   Genes: cai:Caci_1098 or efa:EF1361 or efa:EF1360 or efn:DENG_01519 or rhr:CKA34_20025

pyruvate fermentation to acetate and lactate I
1. Pyruvate Dehydrogenase (rxn30418_c), EC 1.2.1.-, 1.2.1.M10, 1.2.4.1
   NAD + CoA + Pyruvate ⇌ NADH + CO2 + Acetyl-CoA  (cytosol)
   Genes: efa:EF1355 or efl:EF62_1807 or efa:EF1354 or efa:EF1353 or efs:EFS1_1417

Retinol metabolism
1. Retinol Dehydrogenase (rxn32074_c), EC 1.1.1.1, 1.1.1.105
   Retinol + NAD ⇌ Retinal + NADH + H+  (cytosol)
   Genes: rxy:Rxyl_2457 or btw:BF38_4662 or efn:DENG_00115

Lipopolysaccharide biosynthesis
1. CTP:3-deoxy-D-manno-octulosonate cytidylyltransferase (rxn02405_c), EC 2.7.7.38
   CTP + KDO → CMP-KDO + PPi + H+  (cytosol)
   Genes: lyj:FKV23_08795

N-Glycan biosynthesis
1. GDPmannose:dolichyl-phosphate O-beta-D-mannosyltransferase (rxn05918_c), EC 2.4.1.83
   GDP-mannose + Dolichyl phosphate + H+ ⇌ Dolichyl phosphate D-mannose + GDP  (cytosol)
   Genes: mag:amb1082 or kbs:EPA93_22615

Zeatin biosynthesis
1. delta2-isopentenyl-diphosphate:tRNA isopentenyltransferase (rxn14073_c), EC 2.5.1.75
   DMAPP + tRNA ⇌ tRNA containing 6-isopentenyladenosine + PPi  (cytosol)
   Genes: efi:OG1RF_11704

unsaturated, even numbered fatty acid beta-oxidation
1. Atech2 (rxn32636_c), EC 4.2.1.119, 4.2.1.17, 4.2.1.55
   3-Hydroxybutanoyl-CoA ⇌ H2O + Crotonyl-CoA  (cytosol)
   Genes: dex:HWD60_13890

citrate lyase activation
1. Atp:3'-Dephospho-Coa 5-Triphosphoribosyltransferase (rxn09320_c), EC 2.4.2.52, 2.7.8.25
   ATP + Dephospho-CoA ⇌ 2'-(5''-triphosphoribosyl)-3'-dephospho-CoA + Adenine  (cytosol)
   Genes: lrt:LRI_0444 or auh:AWM75_07060 or efl:EF62_0374

Butirosin and neomycin biosynthesis
1. FMNH2:NAD+ oxidoreductase (rxn03974_c), EC 1.5.1.-, 1.5.1.29, 1.5.1.39
   FMNH2 + NAD ⇌ NADH + FMN + H+  (cytosol)
   Genes: ljf:FI9785_1677 or lde:LDBND_1905
2. FMN reductase (rxn13939_c), EC 1.5.1.-, 1.5.1.29, 1.5.1.38
   NADPH + FMN + H+ ⇌ NADP + FMNH2  (cytosol)
   Genes: efi:OG1RF_10953

beta-alanine biosynthesis II
1. Propionate--Coa Ligase (rxn28089_c), EC 6.2.1.1, 6.2.1.17
   ATP + CoA + Propionate → PPi + AMP + H+ + Propionyl-CoA  (cytosol)
   Genes: llm:llmg_0627 or msv:Mesil_1587

base-degraded thiamine salvage
1. 4-amino-5-aminomethyl-2-methylpyrimidine aminohydrolase (rxn16839_c), EC 3.5.99.2
   NH3 + Toxopyrimidine → (4-amino-2-methylpyrimidin-5-yl)methanaminium + H2O + H+  (cytosol)
   Genes: efl:EF62_2919

lactose degradation II
1. 3-Ketolactose Hydrolase (rxn38162_c), EC 3.2.1.23
   3-Ketolactose + H2O ⇌ 3-Keto-beta-D-galactose + beta-D-Glucose  (cytosol)
   Genes: pmw:B2K_29645 or tep:TepRe1_0750

Naphthalene degradation
1. Alcohol:Nad+ Oxidoreductase (rxn31891_c), EC 1.1.1.1
   (2-Naphthyl)methanol + NAD ⇌ 2-Naphthaldehyde + NADH + H+  (cytosol)
   Genes: efl:EF62_1273 or btw:BF38_4662 or efn:DENG_00115
2. 1-Hydroxymethylnaphthalene:Nad+ Oxidoreductase (rxn04726_c), EC 1.1.1.1
   1-Naphthalenemethanol + NAD ⇌ 1-Naphthaldehyde + NADH + H+  (cytosol)
   Genes: efl:EF62_1273 or btw:BF38_4662 or efn:DENG_00115

superpathway of cytosolic glycolysis (plants), pyruvate dehydrogenase and TCA cycle
1. 2-Oxoglutarate dehydrogenase complex (rxn17745_c), EC 1.2.1.M9, 1.2.4.2, 1.8.1.4
   NAD + CoA + 2-Oxoglutarate ⇌ Succinyl-CoA + NADH + CO2  (cytosol)
   Genes: efl:EF62_1807 or efs:EFS1_1417

Phenylpropanoid biosynthesis
1. Beta-D-Glucosyl-2-Coumarinate Glucohydrolase (rxn33569_c), EC 3.2.1.21
   beta-D-Glucosyl-2-coumarinate + H2O ⇌ 2-Coumarinate + beta-D-Glucose  (cytosol)
   Genes: efn:DENG_01383 or noa:BKM31_32915
2. S-Adenosyl-L-Methionine:Caffeoyl-Coa 3-O-Methyltransferase (rxn33703_c), EC 2.1.1.104
   5-Hydroxyferuloyl-CoA + S-Adenosyl-L-methionine ⇌ Sinapoyl-CoA + S-Adenosyl-homocysteine + H+  (cytosol)
   Genes: mhd:Marky_1547

Penicillin and cephalosporin biosynthesis
1. Penicillin hydrolase (rxn07099_c), EC 3.5.2.6
   Penam + H2O ⇌ Penicilloic acid + H+  (cytosol)
   Genes: efn:DENG_01669
2. Cephalosporin-C acetylhdrolase (rxn02196_c), EC 3.1.1.41
   Cephalosporin C + H2O ⇌ Deacetylcephalosporin C + Acetate + H+  (cytosol)
   Genes: efa:EF1236

cyanate degradation
1. Carbonic acid hydro-lyase (rxn37640_c), EC 4.2.1.1
   H+ + H2CO3 ⇌ H2O + CO2  (cytosol)
   Genes: efa:EF1711 or alg:AQULUS_11450 or fsy:FsymDg_3559 or psni:NIBR502771_16695

sulfide oxidation III (persulfide dioxygenase)
1. S-sulfanylglutathione:oxygen oxidoreductase (rxn14050_c), EC 1.13.11.18
   S-Sulfanylglutathione + H2O + O2 → GSH + H+ + Sulfite  (cytosol)
   Genes: mali:EYF70_29050

Biosynthesis of unsaturated fatty acids
1. rxn07573 (rxn07573_c), EC 1.1.1.-
   3-Oxostearoyl-CoA + NADPH + H+ ⇌ 3-Hydroxystearoyl-CoA + NADP  (cytosol)
   Genes: efa:EF2881 or efa:EF1667 or mpli:E1742_00135 or efn:DENG_01953

C5-Branched dibasic acid metabolism
1. Itaconate--CoA ligase (ADP-forming) (rxn30152_c), EC 6.2.1.5
   Itaconate + ATP + CoA ⇌ Itaconyl-CoA + ADP + Phosphate  (cytosol)
   Genes: asc:ASAC_1072

S-methyl-5'-thioadenosine degradation III
1. S-Methyl-5'-Thioadenosine Amidohydrolase (rxn16503_c), EC 3.5.4.31
   5-Methylthioadenosine + H2O + H+ ⇌ 5'-Deoxy-5'-methylthioinosine + NH3  (cytosol)
   Genes: barc:AOA65_0827 or efn:DENG_01368

superpathway of seleno-compound metabolism
1. O3-Acetyl-L-serine acetate-lyase (adding hydrogen sulfide) (rxn35480_c), EC 2.5.1.47
   O-Acetyl-L-serine + Selenide ⇌ Acetate + Selenocysteine  (cytosol)
   Genes: efl:EF62_0678 or efa:EF1584

superpathway of (Kdo)2-lipid A biosynthesis
1. D-Arabinose-5-Phosphate Aldose-Ketose-Isomerase (rxn32044_c), EC 5.3.1.13
   D-Ribulose5-phosphate ⇌ D-Arabinose5-phosphate  (cytosol)
   Genes: pig:EGT29_04010

Biosynthesis of ansamycins
1. 1-deoxy-1-imino-D-erythrose 4-phosphate synthase (rxn38499_c), EC 2.2.1.1
   Aminofructose 6-phosphate + ribose-5-phosphate ⇌ Iminoerythrose 4-phosphate + Sedoheptulose7-phosphate  (cytosol)
   Genes: efd:EFD32_1324 or apv:Apar_0129

Glycosphingolipid biosynthesis - ganglio series
1. N-Acetyl-D-galactosaminyl-(N-acetylneuraminyl)-D-galactosyl-D- glucosylceramide N-acetylhexosaminohydrolase (rxn15478_c), EC 3.2.1.52
   GM2 + H2O ⇌ GM3 + N-Acetyl-beta-D-galactosamine  (cytosol)
   Genes: efl:EF62_0497 or vig:BKP57_05100

Lipoic acid metabolism
1. ATP:lipoate adenylyltransferase (rxn15699_c), EC 2.7.7.63
   (R)-Lipoic acid + ATP → PPi + Lipoyl-AMP  (cytosol)
   Genes: efl:EF62_1018 or plh:VT85_09320 or efa:EF2741
2. rxn07585 (rxn07585_c), EC 2.7.7.63
   Lipoyl-AMP + Apoprotein ⇌ Protein N6-(lipoyl)lysine + AMP + 2 H+  (cytosol)
   Genes: efl:EF62_1018 or plh:VT85_09320 or efa:EF2741

ribose phosphorylation
1. D-Ribose Pyranase (rxn11775_c), EC 5.-.-.-, 5.4.99.-, 5.4.99.62
   Ribose ⇌ beta-D-Ribofuranose  (cytosol)
   Genes: efl:EF62_0047

Synthesis and degradation of ketone bodies
1. Hydroxymethylglutaryl Coa Synthase, Mitochondrial (rxn30395_c), EC 2.3.3.10, 4.1.3.5
   Acetoacetyl-CoA + H2O + Acetyl-CoA → HMG-CoA + CoA + H+  (cytosol)
   Genes: efn:DENG_01523

enterobacterial common antigen biosynthesis
1. Udp-N-Acetyl-D-Glucosamine:Undecaprenyl-Phosphate N-Acetyl-D-Glucosamine Phosphotransferase (rxn08040_c), EC 2.7.8.33
   UDP-N-acetylglucosamine + Undecaprenylphosphate ⇌ Undecaprenyl diphospho N-acetyl-glucosamine + UMP  (cytosol)
   Genes: efa:EF2198

Insect hormone biosynthesis
1. rxn11532 (rxn11532_c)
   Farnesal ⇌ Farnesoic acid  (cytosol)
   Genes: efl:EF62_0622

Histidine metabolism
1. Imidazole acetaldehyde:NAD+ oxidoreductase (rxn32516_c), EC 1.2.1.3
   Imidazole acetaldehyde + H2O + NAD ⇌ 4-Imidazoleacetate + NADH + 2 H+  (cytosol)
   Genes: efl:EF62_0622

Steroid hormone biosynthesis
1. Estrone 3-sulfate sulfohydrolase (rxn02798_c), EC 3.1.6.1, 3.1.6.2
   Estrone 3-sulfate + H2O → Estrone + Sulfate + H+  (cytosol)
   Genes: vir:X953_15095

Carbon fixation pathways in prokaryotes
1. Propanoyl-Coa:Nadp+ 2-Oxidoreductase, Nucleus (rxn35427_c), EC 1.3.1.-, 1.3.1.84
   NADP + Propionyl-CoA ⇌ NADPH + H+ + Acrylyl-CoA  (cytosol)
   Genes: efl:EF62_2815

Clavulanic acid biosynthesis
1. clavulanate:NADP+ oxidoreductase (rxn14321_c)
   Clavulanate-9-aldehyde + NADPH + H+ ⇌ Clavulanate + NADP  (cytosol)
   Genes: svi:Svir_33490

lovastatin biosynthesis
1. Acyl-Coa:Malonyl-Coa C-Acyltransferase (Decarboxylating, Oxoacyl- And Enoyl-Reducing, Thioester-Hydrolysing) (rxn07217_c), EC 2.3.1.161
   11 NADPH + S-Adenosyl-L-methionine + Acetyl-CoA + 18 H+ + 8 Malonyl-CoA → Dihydromonacolin L + 6 H2O + 11 NADP + 9 CoA + 8 CO2 + S-Adenosyl-homocysteine  (cytosol)

caffeine biosynthesis I
1. rxn42025_c, EC 2.1.1.158
   S-Adenosyl-homocysteine → S-Adenosyl-L-methionine + Xanthosine  (cytosol)

peptidoglycan biosynthesis II (staphylococci)
1. rxn44448_c
   2 [N-acetylglucosamine-N-acetylmuramoyl-L-alanyl-D-glutamyl-L-lysyl-(Gly5)-D-alanyl-D-alanine]2 diphospho-undecaprenyl ⇌ N-acetylglucosamine--N-acetylmuramoyl-(tetrapeptide) diphospho-undecaprenol dimer with D,D cross-link (S. aureus) + D-Alanine  (cytosol)
2. RXN-11065 (rxn21365_c), EC 3.4.16.4
   2 [N-acetylglucosamine-N-acetylmuramoyl-L-alanyl-D-glutamyl-L-lysyl-(Gly5)-D-alanyl-D-alanine]2 diphospho-undecaprenyl + 3 H2O → N-acetylglucosamine--N-acetylmuramoyl-(tetrapeptide) diphospho-undecaprenol dimer with D,D cross-link (S. aureus) + 4 D-Alanine + Bactoprenyl diphosphate  (cytosol)

rubber biosynthesis
1. Farnesyl Diphosphate:Isopentenyl Diphosphate Farnesyl Cistransferase (rxn03843_c), EC 2.5.1.-
   Isopentenyldiphosphate + Farnesyldiphosphate → trans,trans,cis-Geranylgeranyl diphosphate + PPi + H+  (cytosol)

oleate biosynthesis III (cyanobacteria)
1. glycerol-3-phosphate acyltransferase (C18:0) (rxn34959_c)
   Glycerol-3-phosphate + Stearoyl-[acyl-carrier protein] ⇌ ACP + 1-octadecanoyl-sn-glycerol 3-phosphate  (cytosol)

yersiniabactin biosynthesis
1. yersiniabactin synthase (rxn21403_c)
   (salicyl)adenylate + NADPH + 3 S-Adenosyl-L-methionine + 8 H+ + Malonyl-CoA + 3 L-Cysteine → Yersiniabactin + 8 H2O + NADP + CoA + AMP + 3 S-Adenosyl-homocysteine  (cytosol)
2. rxn44229_c
   6 NADPH + 3 S-Adenosyl-L-methionine + 3 H+ + Malonyl-CoA + 3 L-Cysteine + (salicyl)adenylate ⇌ 8 H2O + 6 NADP + CoA + AMP + Yersiniabactin  (cytosol)

hydrogen sulfide biosynthesis II (mammalian)
1. rxn45238_c
   L-Cysteine ⇌ H2S + (2R)-2-azaniumyl-4-{[(2R)-2-azaniumyl-2-carboxylatoethyl]sulfanyl}butanoate  (cytosol)

superpathway of coenzyme A biosynthesis III (mammals)
1. type III pantothenate kinase (rxn42076_c), EC 2.7.1.33
   ADP + H+ → ATP + PAN  (cytosol)

L-lysine biosynthesis I
1. Dihydrodipicolinic Acid Synthase (rxn19487_c), EC 4.2.1.52
   Pyruvate + L-Aspartate4-semialdehyde → 2 H2O + H+ + Dihydrodipicolinate  (cytosol)

L-tyrosine degradation III
1. rxn45449_c
   L-Alanine → Pyruvate + L-Tyrosine  (cytosol)

poly(ribitol phosphate) wall teichoic acid biosynthesis I (B. subtilis)
1. Udp-N-Acetyl-D-Mannosamine:N-Acetyl-Beta-D-Glucosaminyldiphosphoundecaprenol Beta-1,4-N-Acetylmannosaminyltransferase (rxn03852_c), EC 2.4.1.187
   Undecaprenyl diphospho N-acetyl-glucosamine + UDP-N-acetyl-D-mannosamine ⇌ N-Acetyl-beta-D-mannosaminyl-1,4-N-acetyl-D- glucosaminyldiphosphoundecaprenol + UDP  (cytosol)

L-proline biosynthesis II (from arginine)
1. L-Citrulline N5-carbamoyldihydrolase (rxn00465_c), EC 3.5.1.20
   H2O + 2 H+ + Citrulline ⇌ CO2 + NH3 + Ornithine  (cytosol)

L-phenylalanine degradation III
1. rxn48224_c
   L-Alanine → Pyruvate + L-Phenylalanine  (cytosol)

pyridoxal 5'-phosphate biosynthesis II
1. Pyridoxal 5'-Phosphate Synthase (Glutamine Hydrolyzing) (rxn21635_c), EC 4.3.3.6
   L-Glutamine + ribose-5-phosphate + Glyceraldehyde3-phosphate → 3 H2O + Phosphate + Pyridoxal phosphate + L-Glutamate + H+  (cytosol)

stearate biosynthesis III (fungi)
1. rxn40849_c
   CoA + Stearoyl-[acyl-carrier protein] ⇌ strcoa + ACP  (cytosol)

hydrogen production I
1. bifurcating [FeFe] hydrogenase (rxn22535_c), EC 1.12.1.4
   2 Oxidized-ferredoxins + NAD + 2 H2 ⇌ 2 Reduced-ferredoxins + NADH + 3 H+  (cytosol)

nitrogen fixation II (flavodoxin)
1. Reduced Flavodoxin:Dinitrogen Oxidoreductase (Atp-Hydrolysing) (rxn20288_c), EC 1.19.6.1
   6 Reduced-flavodoxins + H2O + ATP + 7 H+ + N2 ⇌ 6 Oxidized-flavodoxins + ADP + Phosphate + 2 NH3  (cytosol)

nitrite-dependent anaerobic methane oxidation
1. R09996 (rxn16842_c)
   2 NO ⇌ O2 + N2  (cytosol)